Path2Models BMID000000140220: Inositol phosphate metabolism
Organism: Chromobacterium violaceum (strain ATCC 12472 / DSM 30191 / JCM 1249 / NBRC 12614 / NCIMB 9131 / NCTC 9757)
9 reactions and 11 genes.
The model assigns no subsystems; reactions are grouped by the KEGG pathway of their KEGG reaction, so a group may be only a fragment of its pathway. Arrows are two-way because the pipeline did not curate directions.

reaction | equation | compartment | EC | gene rule | PMID
MNXR5115_i: D-glyceraldehyde-3-phosphate aldose-ketose-isomerase | glycerone phosphate <=> D-glyceraldehyde 3-phosphate | intracellular | 5.3.1.1 | tpiA [CV_0939] or MetaCyc_GHUD_953_MONOMER | -
MNXR3547_i: 1D-myo-Inositol 4-phosphate phosphohydrolase | H2O + 1D-myo-inositol 4-phosphate(2-) <=> myo-inositol + phosphate | intracellular | 3.1.3.25 | CV_RS01755 [CV_0366] or CV_RS18030 [CV_3644] or MetaCyc_GHUD_3739_MONOMER | -
MNXR3546_i: 1D-myo-Inositol 3-phosphate phosphohydrolase | H2O + 1D-myo-inositol 3-phosphate(2-) <=> myo-inositol + phosphate | intracellular | 3.1.3.25 | CV_RS01755 [CV_0366] or CV_RS18030 [CV_3644] or MetaCyc_GHUD_1624_MONOMER or MetaCyc_GHUD_3739_MONOMER | -
MNXR3542_i: 1D-myo-Inositol 1-phosphate phosphohydrolase | H2O + 1D-myo-inositol 1-phosphate(2-) <=> myo-inositol + phosphate | intracellular | 3.1.3.25 | CV_RS01755 [CV_0366] or CV_RS18030 [CV_3644] or MetaCyc_GHUD_1624_MONOMER or MetaCyc_GHUD_366_MONOMER | -
MNXR15313_i: 1-Phosphatidyl-D-myo-inositol inositolphosphohydrolase | H2O + a 1-phosphatidyl-1D-myo-inositol <=> 1,2-diacyl-sn-glycerol + 1D-myo-inositol 1-phosphate(2-) | intracellular | 3.1.4.3, 4.6.1.13 | CV_RS04425 [CV_0909] | -
MNXR54751_i: 1-Phosphatidyl-1D-myo-inositol-4,5-bisphosphate inositoltrisphosphohydrolase | H2O + 1-phosphatidyl-1D-myo-inositol 3,4-bisphosphate <=> H(+) + 1D-myo-inositol 1,4,5-trisphosphate + 1,2-diacyl-sn-glycerol | intracellular | 3.1.4.11 | - | -
MNXR60386_i: 1D-myo-inositol-3-phosphate lyase (isomerizing) | beta-D-glucose 6-phosphate(2-) <=> 1D-myo-inositol 3-phosphate(2-) | intracellular | 5.5.1.4 | - | -
MNXR3607_i: 3-Oxopropanoate:NAD+ oxidoreductase (decarboxylating, CoA-acetylating) | CoA + 3-oxopropanoate + NAD(+) <=> NADH(2-) + CO(2) + acetyl-CoA(4-) | intracellular | 1.2.1.-, 1.2.1.18, 1.2.1.27 | CV_RS07015 [CV_1437] or CV_RS10190 [CV_2085] or MetaCyc_GHUD_1478_MONOMER | -
MNXR5704_i: 3-Oxopropanoate:NADP+ oxidoreductase (decarboxylating, CoA-acetylating) | CO(2) + acetyl-CoA(4-) + NADPH <=> CoA + 3-oxopropanoate + NADP(+) | intracellular | 1.2.1.-, 1.2.1.18 | CV_RS07015 [CV_1437] or CV_RS10190 [CV_2085] | -